One subsystem of Path2Models BMID000000141014, a genome-scale metabolic model of Enterobacter asburiae (strain LF7a): 2 reactions and 3 genes.
The model assigns no subsystems; reactions are grouped by the KEGG pathway of their KEGG reaction, so a group may be only a fragment of its pathway. Arrows are two-way because the pipeline did not curate directions.

- 3-Hydroxy-2,6-dimethyl-5-methylene-heptanoyl-CoA <-> trans-2-Methyl-5-isopropylhexa-2,5-dienoyl-CoA + H2O in the intracellular. trans-2-Methyl-5-isopropylhexa-2,5-dienoyl-CoA hydro-lyase (EC 4.2.1.17), encoded by Entas_2031 or Entas_3054 or Entas_4232.
- 3-Hydroxy-2,6-dimethyl-5-methylene-heptanoyl-CoA <-> cis-2-Methyl-5-isopropylhexa-2,5-dienoyl-CoA + H2O in the intracellular. cis-2-Methyl-5-isopropylhexa-2,5-dienoyl-CoA hydro-lyase (EC 4.2.1.17), encoded by Entas_2031 or Entas_3054 or Entas_4232.

Genes: Entas_2031, Entas_3054, Entas_4232

Subsystem: Limonene and pinene degradation